De Novo Triacylglycerol Biosynthesis TG(a-25:0/i-12:0/i-14:0) (SMP0039277, PW040181)

Organism: Homo sapiens
Category: Metabolic

Reactions and transport
1. NADH + Dihydroxyacetone phosphate + Hydrogen Ion => NAD + Glycerol 3-phosphate; enzyme: Glycerol-3-phosphate dehydrogenase [NAD(+)], cytoplasmic (GPD1)
2. Anteisopentacosanoyl-CoA + Glycerol 3-phosphate => Coenzyme A + LPA(a-25:0/0:0); enzyme: Glycerol-3-phosphate acyltransferase 1, mitochondrial (GPAM)
3. LPA(a-25:0/0:0) + Isododecanoyl-CoA => Coenzyme A + PA(a-25:0/i-12:0); enzyme: 1-acyl-sn-glycerol-3-phosphate acyltransferase alpha (AGPAT1)
4. Water + PA(a-25:0/i-12:0) => DG(a-25:0/i-12:0/0:0) + Phosphate; enzyme: Phosphatidate phosphatase LPIN1 (LPIN1)
5. DG(a-25:0/i-12:0/0:0) + Isotetradecanoyl-CoA => Coenzyme A + TG(a-25:0/i-12:0/i-14:0); enzyme: Diacylglycerol O-acyltransferase 1 (DGAT1)

Linked pathways
Glycolysis via Dihydroxyacetone phosphate

Proteins
Glycerol-3-phosphate acyltransferase 1, mitochondrial (GPAM, Q9HCL2); Glycerol-3-phosphate dehydrogenase [NAD(+)], cytoplasmic (GPD1, P21695); 1-acyl-sn-glycerol-3-phosphate acyltransferase alpha (AGPAT1, Q99943); Diacylglycerol O-acyltransferase 1 (DGAT1, O75907); Phosphatidate phosphatase LPIN1 (LPIN1, Q14693)

Metabolites
Anteisopentacosanoyl-CoA; Coenzyme A; DG(a-25:0/i-12:0/0:0); Dihydroxyacetone phosphate; Glycerol 3-phosphate; Hydrogen Ion; Isododecanoyl-CoA; Isotetradecanoyl-CoA; LPA(a-25:0/0:0); NAD; NADH; PA(a-25:0/i-12:0); Phosphate; TG(a-25:0/i-12:0/i-14:0); Water

Summary
A triglyceride (TG, triacylglycerol, TAG, or triacylglyceride) is an ester derived from glycerol and three fatty acids. Triglycerides are the main constituents of body fat in humans and other animals, as well as vegetable fat. They are also present in the blood to enable the bidirectional transference of adipose fat and blood glucose from the liver, and are a major component of human skin oils. (Wikipedia) De novo biosynthesis of triglycerides is also known as the phosphatidic acid pathway, and it is mainly associated with the liver and adipose tissue. All membrane-localized enzymes are coloured dark green in the image. First, dihydroxyacetone phosphate (or glycerone phosphate) from glycolysis is used by the cytosolic enzyme glycerol-3-phosphate dehydrogenase [NAD(+)] to synthesize sn-glycerol 3-phosphate. Second, the mitochondrial outer membrane enzyme glycerol-3-phosphate acyltransferase esterifies an acyl-group to the sn-1 position of sn-glycerol 3-phosphate to form 1-acyl-sn-glycerol 3-phosphate (lysophosphatidic acid or LPA). The next three steps are localized to the endoplasmic reticulum membrane. The enzyme 1-acyl-sn-glycerol-3-phosphate acyltransferase converts LPA into phosphatidic acid (1,2-diacyl-sn-glycerol 3-phosphate) by esterifying an acyl-group to the sn-2 position of the glycerol backbone. Next, magnesium-dependent phosphatidate phosphatase catalyzes the conversion of phosphatidic acid into diacylglycerol. Last, the enzyme diacylglycerol O-acyltransferase synthesizes triacylglycerol from diacylglycerol and a fatty acyl-CoA.

References
PMID 18238778, PMID 21873652, PMID 16214399, PMID 8944226, PMID 24549054, PMID 7772607, PMID 14702039, PMID 17974005